A KEGG organism pathway
Organism: Pseudomonas aeruginosa PAO581 (Prokaryotes > Bacteria > other Gammaproteobacteria > Pseudomonas)
Projected from a reference pathway through KEGG orthologs, so not all of it need apply to this organism.

Genes
- M801_2219: Ku protein [K10979]
- ligD (M801_2204): DNA ligase D [K01971; EC 6.5.1.1]

Name of this pathway: Non-homologous end-joining - Pseudomonas aeruginosa PAO581
KEGG pathway paeo03450
Class: Genetic Information Processing > Replication and repair
